Path2Models BMID000000142333: Polyketide sugar unit biosynthesis
Organism: Lactobacillus delbrueckii subsp. bulgaricus (strain 2038)
2 reactions and 2 genes.
The model assigns no subsystems; reactions are grouped by the KEGG pathway of their KEGG reaction, so a group may be only a fragment of its pathway. Arrows are two-way because the pipeline did not curate directions.

1. dTDPglucose 4,6-hydro-lyase, EC 4.2.1.46
   H2O + dTDP-4-dehydro-6-deoxy-alpha-D-glucose <-> dTDP-alpha-D-glucose  (intracellular)
   Genes: LBU_1614

2. dTTP:alpha-D-glucose-1-phosphate thymidylyltransferase, EC 2.7.7.24, 2.7.7.33
   H(+) + diphosphate(3-) + dTDP-alpha-D-glucose <-> H(+) + dTTP(3-) + alpha-D-glucose 1-phosphate(2-)  (intracellular)
   Genes: LBU_1446

Genes: LBU_1614, LBU_1446